One subsystem of ST32123_grampos_2022gapclosed (jeremymchacon/comets_protocols), a genome-scale metabolic model of an organism or community that the file does not name: 197 reactions and 197 genes (part 2 of 2).
The model file names no subsystems; reactions are grouped by the subsystem or pathway that their identifiers have in BiGG, VMH, KEGG or MetaCyc, so a group may be only a fragment of its pathway.

reaction | equation | compartment | EC | gene rule | PMID
L-cysteate transport via ABC system (periplasm) | ATP [cytosol] + H2O [cytosol] + L-Cysteate [periplasm] => ADP [cytosol] + H+ [cytosol] + Phosphate [cytosol] + L-Cysteate [cytosol] | several | - | (G_ST2782292855 and ST2782293112) or (G_ST2782293112 and ST2782293113 and ST2782293625) | -
L-leucine transport via ABC system (periplasm) | ATP [cytosol] + H2O [cytosol] + L-Leucine [periplasm] => ADP [cytosol] + H+ [cytosol] + L-Leucine [cytosol] + Phosphate [cytosol] | several | - | G_ST2782288657 or (G_ST2782292796 and ST2782294999) or (G_ST2782288890 and ST2782288891 and ST2782293288) or (G_ST2782288891 and ST2782288892 and ST2782293290) or (G_ST2782288888 and ST2782288889 and ST2782288890 and ST2782288892) or (G_ST2782288889 and ST2782288890 and ST2782288891 and ST2782293288) or (G_ST2782288890 and ST2782288891 and ST2782293288 and ST2782293290) or (G_ST2782288888 and ST2782288889 and ST2782288890 and ST2782288891 and ST2782293288) or (G_ST2782288888 and ST2782288889 and ST2782288890 and ST2782293288 and ST2782293289) | -
L-lactate reversible transport via proton symport (periplasm) | H+ [periplasm] + L-Lactate [periplasm] <=> H+ [cytosol] + L-Lactate [cytosol] | several | - | ST2782293609 | -
D-Malate transport via proton symport (2 H) (periplasm) | 2 H+ [periplasm] + D-Malate [periplasm] => 2 H+ [cytosol] + D-Malate [cytosol] | several | - | ST2782287652 | -
Malate transport via proton symport (2 H) (periplasm) | 2 H+ [periplasm] + L-Malate [periplasm] => 2 H+ [cytosol] + L-Malate [cytosol] | several | - | ST2782287652 | -
Maltose transport via ABC system (periplasm) | ATP [cytosol] + H2O [cytosol] + Maltose [periplasm] => ADP [cytosol] + H+ [cytosol] + Maltose [cytosol] + Phosphate [cytosol] | several | 3.6.3.19 | (G_ST2782292677 and ST2782294316) or (G_ST2782289878 and ST2782292239 and ST2782294316) or (G_ST2782292239 and ST2782292677 and ST2782294316) or (G_ST2782292239 and ST2782292927 and ST2782295023) | -
Maltohexaose transport via ABC system (periplasm) | ATP [cytosol] + H2O [cytosol] + Maltohexaose [periplasm] => ADP [cytosol] + H+ [cytosol] + Maltohexaose [cytosol] + Phosphate [cytosol] | several | - | (G_ST2782292677 and ST2782294316) or (G_ST2782289878 and ST2782292239 and ST2782294316) or (G_ST2782292239 and ST2782292677 and ST2782294316) or (G_ST2782292239 and ST2782292927 and ST2782295023) | -
Maltose transport via PEP:Pyr PTS (periplasm) | Phosphoenolpyruvate [cytosol] + Maltose [periplasm] => Maltose 6'-phosphate [cytosol] + Pyruvate [cytosol] | several | - | G_ST2782288207 or (G_ST2782288207 and ST2782288208) or (G_ST2782288207 and ST2782288208 and ST2782289920) | -
2-O-alpha-mannosyl-D-glycerate transport via PEP:Pyr PTS (periplasm) | Phosphoenolpyruvate [cytosol] + 2(alpha-D-Mannosyl)-D-glycerate [periplasm] => 2(alpha-D-Mannosyl-6-phosphate)-D-glycerate [cytosol] + Pyruvate [cytosol] | several | - | ST2782288208 | -
Methanol reversible transport via diffusion (periplasm) | Methanol [periplasm] <=> Methanol [cytosol] | several | - | none (spontaneous) | -
Manganese (Mn+2) transport in via proton symport (periplasm) | H+ [periplasm] + Mn2+ [periplasm] => H+ [cytosol] + Mn2+ [cytosol] | several | - | ST2782294371 | -
Methanesulfonate transport via ABC system (periplasm) | ATP [cytosol] + H2O [cytosol] + Methanesulfonate [periplasm] => ADP [cytosol] + H+ [cytosol] + Methanesulfonate [cytosol] + Phosphate [cytosol] | several | - | G_ST2782287336 or ST2782289205 or ST2782292672 or ST2782295330 or (G_ST2782292855 and ST2782293112) or (G_ST2782293112 and ST2782293113) or (G_ST2782293112 and ST2782293113 and ST2782293625) | -
Nickel transport out via antiport (periplasm) | Nickel [cytosol] + H+ [periplasm] + Potassium [periplasm] => H+ [cytosol] + Potassium [cytosol] + Nickel [periplasm] | several | - | G_ST2782287149 or ST2782288133 or (G_ST2782287149 and ST2782289061) or (G_ST2782288133 and ST2782289061) | -
Nitrate transport via ABC system (periplasm) | ATP [cytosol] + H2O [cytosol] + Nitrate [periplasm] => ADP [cytosol] + H+ [cytosol] + Nitrate [cytosol] + Phosphate [cytosol] | several | 3.6.3.26 | ST2782293113 | -
Oxaloacetate transport via proton symport 2 H  periplasm | 2 H+ [periplasm] + Oxaloacetate [periplasm] => 2 H+ [cytosol] + Oxaloacetate [cytosol] | several | - | G_ST2782287652 or ST2782294532 | -
Ornithine transport via ABC system (periplasm) | ATP [cytosol] + H2O [cytosol] + Ornithine [periplasm] => ADP [cytosol] + H+ [cytosol] + Ornithine [cytosol] + Phosphate [cytosol] | several | 3.6.3.21 | G_ST2782292268 or (G_ST2782289858 and ST2782292268) | -
Orotate transport via proton symport (2 H) (periplasm) | 2 H+ [periplasm] + Orotate [periplasm] => 2 H+ [cytosol] + Orotate [cytosol] | several | - | ST2782287652 | -
Oxalate:Formate antiporter (periplasm) | Formate [cytosol] + Oxalate [periplasm] <=> Oxalate [cytosol] + Formate [periplasm] | several | - | ST2782293398 | -
Phosphatidate transport via ABC system (n-C12:0, periplasm) | ATP [cytosol] + H2O [cytosol] + 1,2-didodecanoyl-sn-glycerol 3-phosphate [cytosol] => ADP [cytosol] + H+ [cytosol] + Phosphate [cytosol] + 1,2-didodecanoyl-sn-glycerol 3-phosphate [periplasm] | several | - | G_ST2782289425 or ST2782294023 | -
Phosphatidate transport via ABC system (n-C14:0, periplasm) | ATP [cytosol] + H2O [cytosol] + 1,2-ditetradecanoyl-sn-glycerol 3-phosphate [cytosol] => ADP [cytosol] + H+ [cytosol] + Phosphate [cytosol] + 1,2-ditetradecanoyl-sn-glycerol 3-phosphate [periplasm] | several | - | G_ST2782289425 or ST2782294023 | -
Phosphatidate transport via ABC system (n-C14:1, periplasm) | ATP [cytosol] + H2O [cytosol] + 1,2-ditetradec-7-enoyl-sn-glycerol 3-phosphate [cytosol] => ADP [cytosol] + H+ [cytosol] + Phosphate [cytosol] + 1,2-ditetradec-7-enoyl-sn-glycerol 3-phosphate [periplasm] | several | - | G_ST2782289425 or ST2782294023 | -
Phosphatidate transport via ABC system (n-C16:0, periplasm) | ATP [cytosol] + H2O [cytosol] + 1,2-dihexadecanoyl-sn-glycerol 3-phosphate [cytosol] => ADP [cytosol] + H+ [cytosol] + Phosphate [cytosol] + 1,2-dihexadecanoyl-sn-glycerol 3-phosphate [periplasm] | several | - | G_ST2782289425 or ST2782294023 | -
Phosphatidate transport via ABC system (n-C16:1, periplasm) | ATP [cytosol] + H2O [cytosol] + 1,2-dihexadec-9-enoyl-sn-glycerol 3-phosphate [cytosol] => ADP [cytosol] + H+ [cytosol] + Phosphate [cytosol] + 1,2-dihexadec-9-enoyl-sn-glycerol 3-phosphate [periplasm] | several | - | G_ST2782289425 or ST2782294023 | -
Phosphatidate transport via ABC system (n-C18:0, periplasm) | ATP [cytosol] + H2O [cytosol] + 1,2-dioctadecanoyl-sn-glycerol 3-phosphate [cytosol] => ADP [cytosol] + H+ [cytosol] + Phosphate [cytosol] + 1,2-dioctadecanoyl-sn-glycerol 3-phosphate [periplasm] | several | - | G_ST2782289425 or ST2782294023 | -
Phosphatidate transport via ABC system (n-C18:1, periplasm) | ATP [cytosol] + H2O [cytosol] + 1,2-dioctadec-11-enoyl-sn-glycerol 3-phosphate [cytosol] => ADP [cytosol] + H+ [cytosol] + Phosphate [cytosol] + 1,2-dioctadec-11-enoyl-sn-glycerol 3-phosphate [periplasm] | several | - | G_ST2782289425 or ST2782294023 | -
Phenylacetaldehyde reversible transport via proton symport (periplasm) | H+ [periplasm] + Phenylacetaldehyde [periplasm] <=> H+ [cytosol] + Phenylacetaldehyde [cytosol] | several | - | - | -
Phenylacetic acid transport via sodium symport MSF | Sodium [periplasm] + Phenylacetic acid [periplasm] <=> Sodium [cytosol] + Phenylacetic acid [cytosol] | several | - | - | -
Phosphatidylethanolamine transport via ABC system (n-C12:0, periplasm) | ATP [cytosol] + H2O [cytosol] + Phosphatidylethanolamine (didodecanoyl, n-C12:0) [cytosol] => ADP [cytosol] + H+ [cytosol] + Phosphate [cytosol] + Phosphatidylethanolamine (didodecanoyl, n-C12:0) [periplasm] | several | - | G_ST2782287984 or ST2782289425 or ST2782294023 | -
Phosphatidylethanolamine transport via ABC system (n-C14:0, periplasm) | ATP [cytosol] + H2O [cytosol] + Phosphatidylethanolamine (ditetradecanoyl, n-C14:0) [cytosol] => ADP [cytosol] + H+ [cytosol] + Phosphate [cytosol] + Phosphatidylethanolamine (ditetradecanoyl, n-C14:0) [periplasm] | several | - | G_ST2782289425 or ST2782294023 | -
Phosphatidylethanolamine transport via ABC system (n-C14:1, periplasm) | ATP [cytosol] + H2O [cytosol] + Phosphatidylethanolamine (ditetradec-7-enoyl, n-C14:1) [cytosol] => ADP [cytosol] + H+ [cytosol] + Phosphate [cytosol] + Phosphatidylethanolamine (ditetradec-7-enoyl, n-C14:1) [periplasm] | several | - | G_ST2782289425 or ST2782294023 | -
Phosphatidylethanolamine transport via ABC system (n-C16:0, periplasm) | ATP [cytosol] + H2O [cytosol] + Phosphatidylethanolamine (dihexadecanoyl, n-C16:0) [cytosol] => ADP [cytosol] + H+ [cytosol] + Phosphate [cytosol] + Phosphatidylethanolamine (dihexadecanoyl, n-C16:0) [periplasm] | several | - | G_ST2782287984 or ST2782289425 or ST2782294023 | -
Phosphatidylethanolamine transport via ABC system (n-C16:1, periplasm) | ATP [cytosol] + H2O [cytosol] + Phosphatidylethanolamine (dihexadec-9enoyl, n-C16:1) [cytosol] => ADP [cytosol] + H+ [cytosol] + Phosphate [cytosol] + Phosphatidylethanolamine (dihexadec-9enoyl, n-C16:1) [periplasm] | several | - | G_ST2782287984 or ST2782289425 or ST2782294023 | -
Phosphatidylethanolamine transport via ABC system (n-C18:0, periplasm) | ATP [cytosol] + H2O [cytosol] + Phosphatidylethanolamine (dioctadecanoyl, n-C18:0) [cytosol] => ADP [cytosol] + H+ [cytosol] + Phosphate [cytosol] + Phosphatidylethanolamine (dioctadecanoyl, n-C18:0) [periplasm] | several | - | G_ST2782287984 or ST2782289425 or ST2782294023 | -
Phosphatidylglycerol transport via ABC system (n-C12:0, periplasm) | ATP [cytosol] + H2O [cytosol] + Phosphatidylglycerol (didodecanoyl, n-C12:0) [cytosol] => ADP [cytosol] + H+ [cytosol] + Phosphate [cytosol] + Phosphatidylglycerol (didodecanoyl, n-C12:0) [periplasm] | several | - | G_ST2782289425 or ST2782294023 | -
Phosphatidylglycerol transport via ABC system (n-C14:0, periplasm) | ATP [cytosol] + H2O [cytosol] + Phosphatidylglycerol (ditetradecanoyl, n-C14:0) [cytosol] => ADP [cytosol] + H+ [cytosol] + Phosphate [cytosol] + Phosphatidylglycerol (ditetradecanoyl, n-C14:0) [periplasm] | several | - | G_ST2782289425 or ST2782294023 | -
Phosphatidylglycerol transport via ABC system (n-C14:1, periplasm) | ATP [cytosol] + H2O [cytosol] + Phosphatidylglycerol (ditetradec-7-enoyl, n-C14:1) [cytosol] => ADP [cytosol] + H+ [cytosol] + Phosphate [cytosol] + Phosphatidylglycerol (ditetradec-7-enoyl, n-C14:1) [periplasm] | several | - | G_ST2782289425 or ST2782294023 | -
Phosphatidylglycerol transport via ABC system (n-C16:0, periplasm) | ATP [cytosol] + H2O [cytosol] + Phosphatidylglycerol (dihexadecanoyl, n-C16:0) [cytosol] => ADP [cytosol] + H+ [cytosol] + Phosphate [cytosol] + Phosphatidylglycerol (dihexadecanoyl, n-C16:0) [periplasm] | several | - | G_ST2782289425 or ST2782294023 | -
Phosphatidylglycerol transport via ABC system (n-C16:1, periplasm) | ATP [cytosol] + H2O [cytosol] + Phosphatidylglycerol (dihexadec-9-enoyl, n-C16:1) [cytosol] => ADP [cytosol] + H+ [cytosol] + Phosphate [cytosol] + Phosphatidylglycerol (dihexadec-9-enoyl, n-C16:1) [periplasm] | several | - | G_ST2782289425 or ST2782294023 | -
Phosphatidylglycerol transport via ABC system (n-C18:0, periplasm) | ATP [cytosol] + H2O [cytosol] + Phosphatidylglycerol (dioctadecanoyl, n-C18:0) [cytosol] => ADP [cytosol] + H+ [cytosol] + Phosphate [cytosol] + Phosphatidylglycerol (dioctadecanoyl, n-C18:0) [periplasm] | several | - | G_ST2782289425 or ST2782294023 | -
Phosphatidylglycerol transport via ABC system (n-C18:1, periplasm) | ATP [cytosol] + H2O [cytosol] + Phosphatidylglycerol (dioctadec-11-enoyl, n-C18:1) [cytosol] => ADP [cytosol] + H+ [cytosol] + Phosphate [cytosol] + Phosphatidylglycerol (dioctadec-11-enoyl, n-C18:1) [periplasm] | several | - | G_ST2782289425 or ST2782294023 | -
Phosphatidylglycerophosphate transport via ABC system (n-C16:0, periplasm) | ATP [cytosol] + H2O [cytosol] + Phosphatidylglycerophosphate (dihexadecanoyl, n-C16:0) [cytosol] => ADP [cytosol] + H+ [cytosol] + Phosphate [cytosol] + Phosphatidylglycerophosphate (dihexadecanoyl, n-C16:0) [periplasm] | several | - | G_ST2782287984 or ST2782289425 or ST2782294023 | -
Protoheme transport via ABC system (periplasm) | ATP [cytosol] + H2O [cytosol] + Protoheme [cytosol] => ADP [cytosol] + H+ [cytosol] + Phosphate [cytosol] + Protoheme [periplasm] | several | 3.6.3.41 | ST2782288335 | -
Inorganic diphosphatase (one proton translocation) (periplasm) | H2O [cytosol] + Diphosphate [cytosol] => 2 Phosphate [cytosol] + H+ [periplasm] | several | 3.6.1.1 | ST2782291390 | -
H+/Propionate symporter (periplasm) | H+ [periplasm] + Propionate (n-C3:0) [periplasm] => H+ [cytosol] + Propionate (n-C3:0) [cytosol] | several | - | ST2782288052 | -
Na+/Propionate symporter (periplasm) | Sodium [periplasm] + Propionate (n-C3:0) [periplasm] => Sodium [cytosol] + Propionate (n-C3:0) [cytosol] | several | - | ST2782288052 | -
Propanol transport in via proton symport (periplasm) | H+ [periplasm] + 1-Propanol [periplasm] => H+ [cytosol] + 1-Propanol [cytosol] | several | - | - | -
L-proline transport via ABC system (periplasm) | ATP [cytosol] + H2O [cytosol] + L-Proline [periplasm] => ADP [cytosol] + H+ [cytosol] + Phosphate [cytosol] + L-Proline [cytosol] | several | - | G_ST2782287209 or ST2782288453 or ST2782288657 or ST2782291830 or (G_ST2782287209 and ST2782287218) or (G_ST2782288453 and ST2782288454) or (G_ST2782292796 and ST2782294999) | -
L-proline reversible transport via proton symport (periplasm) | H+ [periplasm] + L-Proline [periplasm] <=> H+ [cytosol] + L-Proline [cytosol] | several | - | ST2782289239 | -
L-Prolinylglycine (Pro-Gly) transport via ABC system (periplasm) | ATP [cytosol] + H2O [cytosol] + L-Prolinylglycine [periplasm] => ADP [cytosol] + H+ [cytosol] + Phosphate [cytosol] + L-Prolinylglycine [cytosol] | several | - | (G_ST2782292104 and ST2782292105 and ST2782292110 and ST2782293543 and ST2782293544) or (G_ST2782292104 and ST2782292105 and ST2782292110 and ST2782293543 and ST2782294841) | -
Putrescine transport via ABC system (periplasm) | ATP [cytosol] + H2O [cytosol] + Putrescine [periplasm] => ADP [cytosol] + H+ [cytosol] + Phosphate [cytosol] + Putrescine [cytosol] | several | 3.6.3.31 | G_ST2782286590 or (G_ST2782286590 and ST2782289876) or (G_ST2782288281 and ST2782292704) or (G_ST2782293848 and ST2782293849) or (G_ST2782288281 and ST2782289877 and ST2782292704) or (G_ST2782288281 and ST2782292682 and ST2782292704) or (G_ST2782288281 and ST2782292704 and ST2782292705) or (G_ST2782289877 and ST2782292703 and ST2782292704) or (G_ST2782292703 and ST2782292704 and ST2782292705) or (G_ST2782293848 and ST2782293849 and ST2782293851) or (G_ST2782287081 and ST2782293848 and ST2782293850 and ST2782293851) or (G_ST2782293848 and ST2782293849 and ST2782293850 and ST2782293851) | -
Putrescine transport in via proton symport | H+ [periplasm] + Putrescine [periplasm] => H+ [cytosol] + Putrescine [cytosol] | several | - | G_ST2782292074 or ST2782293995 | -
Pyruvate transport via sodium symport | Sodium [periplasm] + Pyruvate [periplasm] => Sodium [cytosol] + Pyruvate [cytosol] | several | - | ST2782288052 | -
D-ribose transport via ABC system (periplasm) | ATP [cytosol] + H2O [cytosol] + D-Ribose [periplasm] => ADP [cytosol] + H+ [cytosol] + Phosphate [cytosol] + D-Ribose [cytosol] | several | 3.6.3.17 | G_ST2782287198 or ST2782287201 or ST2782291904 or ST2782293405 or (G_ST2782287201 and ST2782289779) or (G_ST2782294820 and ST2782294821) or (G_ST2782294820 and ST2782294822) or (G_ST2782294821 and ST2782294822) or (G_ST2782287201 and ST2782289127 and ST2782294819) or (G_ST2782287201 and ST2782289779 and ST2782294819) or (G_ST2782293029 and ST2782294820 and ST2782294822) or (G_ST2782294820 and ST2782294821 and ST2782294822) | -
Salmochelin S4 transport via ABC system periplasm | ATP [cytosol] + H2O [cytosol] + Salmochelin-S4 [cytosol] => ADP [cytosol] + H+ [cytosol] + Phosphate [cytosol] + Salmochelin-S4 [periplasm] | several | - | ST2782289795 | -
Salicin transport via PEPPyr  periplasm | Phosphoenolpyruvate [cytosol] + Salicin [periplasm] => Pyruvate [cytosol] + Salicin 6-phosphate [cytosol] | several | - | ST2782291663 | -
Shikimate transport in via proton symport (periplasm) | H+ [periplasm] + Shikimate [periplasm] => H+ [cytosol] + Shikimate [cytosol] | several | - | ST2782294118 | -
Sulfite transport via ABC system (periplasm) | ATP [cytosol] + H2O [cytosol] + Sulfite [periplasm] => ADP [cytosol] + H+ [cytosol] + Phosphate [cytosol] + Sulfite [cytosol] | several | - | ST2782288281 | -
Succinate transport via proton symport (2 H) (periplasm) | 2 H+ [periplasm] + Succinate [periplasm] => 2 H+ [cytosol] + Succinate [cytosol] | several | - | ST2782287652 | -
Sulfoacetate transport via ABC system (periplasm) | ATP [cytosol] + H2O [cytosol] + Sulfoacetate [periplasm] => ADP [cytosol] + H+ [cytosol] + Phosphate [cytosol] + Sulfoacetate [cytosol] | several | - | G_ST2782287336 or ST2782292672 or ST2782295330 or (G_ST2782292855 and ST2782293112) or (G_ST2782293112 and ST2782293113 and ST2782293625) | -
D Tartrate facilitated transport periplasm | D-tartrate [periplasm] <=> D-tartrate [cytosol] | several | - | - | -
Taurine transport via ABC system (periplasm) | ATP [cytosol] + H2O [cytosol] + Taurine [periplasm] => ADP [cytosol] + H+ [cytosol] + Phosphate [cytosol] + Taurine [cytosol] | several | 3.6.3.36 | G_ST2782289205 or ST2782292856 or (G_ST2782292855 and ST2782293112) or (G_ST2782293112 and ST2782293113) or (G_ST2782293112 and ST2782293113 and ST2782293625) | -
Thymidine transport in via proton symport (periplasm) | H+ [periplasm] + Thymidine [periplasm] <=> H+ [cytosol] + Thymidine [cytosol] | several | - | - | -
Toluene transport via diffusion | Toluene [periplasm] <=> Toluene [cytosol] | several | - | - | -
UHBZ1t LPAREN pp RPAREN | H+ [periplasm] + 4-Hydroxybenzoate [periplasm] <=> 4-Hydroxybenzoate [cytosol] + H+ [cytosol] | several | - | ST2782290507 | -
Uracil transport in via proton symport (periplasm) | H+ [periplasm] + Uracil [periplasm] => H+ [cytosol] + Uracil [cytosol] | several | - | ST2782288275 | -
Urea transport via facilitate diffusion (periplasm) | Urea [periplasm] <=> Urea [cytosol] | several | - | ST2782291316 | -
L-valine transport via ABC system (periplasm) | ATP [cytosol] + H2O [cytosol] + L-Valine [periplasm] => ADP [cytosol] + H+ [cytosol] + Phosphate [cytosol] + L-Valine [cytosol] | several | - | (G_ST2782292796 and ST2782294999) or (G_ST2782288890 and ST2782288891 and ST2782293288) or (G_ST2782288891 and ST2782288892 and ST2782293290) or (G_ST2782288888 and ST2782288889 and ST2782288890 and ST2782288892) or (G_ST2782288889 and ST2782288890 and ST2782288891 and ST2782293288) or (G_ST2782288890 and ST2782288891 and ST2782293288 and ST2782293290) or (G_ST2782288888 and ST2782288889 and ST2782288890 and ST2782288891 and ST2782293288) or (G_ST2782288888 and ST2782288889 and ST2782288890 and ST2782293288 and ST2782293289) | -
Vanillateproton symport transport | H+ [periplasm] + Vanillate [periplasm] <=> H+ [cytosol] + Vanillate [cytosol] | several | - | ST2782288606 | -
Vanillinproton symport transport | H+ [periplasm] + Vanillin [periplasm] <=> H+ [cytosol] + Vanillin [cytosol] | several | - | ST2782288606 | -
Xanthosine transport via proton symport (periplasm) | H+ [periplasm] + Xanthosine [periplasm] <=> H+ [cytosol] + Xanthosine [cytosol] | several | - | - | -
D-xylose transport via ABC system (periplasm) | ATP [cytosol] + H2O [cytosol] + D-Xylose [periplasm] => ADP [cytosol] + H+ [cytosol] + Phosphate [cytosol] + D-Xylose [cytosol] | several | - | (G_ST2782289396 and ST2782289398) or (G_ST2782289397 and ST2782289398) or (G_ST2782289396 and ST2782289397 and ST2782289398) | -
Zinc transport out via antiport (periplasm) | Zinc [cytosol] + H+ [periplasm] + Potassium [periplasm] => H+ [cytosol] + Potassium [cytosol] + Zinc [periplasm] | several | - | G_ST2782287149 or ST2782288133 or (G_ST2782287149 and ST2782289061) or (G_ST2782288133 and ST2782289061) | -
D Tagatose transport via PEPPyr PTS periplasm | Phosphoenolpyruvate [cytosol] + D-Tagatose [periplasm] => Pyruvate [cytosol] + D-Tagatose-1-phosphate [cytosol] | several | - | - | -
L-arabinose transport via ABC system (periplasm) | ATP [cytosol] + H2O [cytosol] + L-Arabinose [periplasm] => ADP [cytosol] + L-Arabinose [cytosol] + H+ [cytosol] + Phosphate [cytosol] | several | 3.6.3.17 | G_ST2782293405 or (G_ST2782287199 and ST2782287201) | -
L-arabinose transport via proton symport (periplasm) | L-Arabinose [periplasm] + H+ [periplasm] <=> L-Arabinose [cytosol] + H+ [cytosol] | several | - | ST2782292550 | -
L-arabinose transport via proton antiport (periplasm) | L-Arabinose [cytosol] + H+ [periplasm] => H+ [cytosol] + L-Arabinose [periplasm] | several | - | G_ST2782289148 or ST2782290993 | -
L-cysteine export via ABC system (cytoplasm to periplasm) | ATP [cytosol] + L-Cysteine [cytosol] + H2O [cytosol] => ADP [cytosol] + H+ [cytosol] + Phosphate [cytosol] + L-Cysteine [periplasm] | several | 3.6.3.21 | ST2782288998 | -
L-cysteine uptake via ABC system (periplasm) | ATP [cytosol] + H2O [cytosol] + L-Cysteine [periplasm] => ADP [cytosol] + L-Cysteine [cytosol] + H+ [cytosol] + Phosphate [cytosol] | several | 3.6.3.21 | G_ST2782288732 and ST2782292269 and ST2782293634 | -
L-cysteine export via facilitated transport | L-Cysteine [cytosol] => L-Cysteine [periplasm] | several | - | ST2782288554 | -
D-arabinose transport via ABC system (periplasm) | ATP [cytosol] + H2O [cytosol] + D Arabinose [periplasm] => ADP [cytosol] + H+ [cytosol] + Phosphate [cytosol] + D Arabinose [cytosol] | several | - | ST2782293405 | -
D-arabinose transport via proton antiport (periplasm) | H+ [periplasm] + D Arabinose [cytosol] => H+ [cytosol] + D Arabinose [periplasm] | several | - | G_ST2782288829 or ST2782290993 | -
D-arabinose transport via proton symport (periplasm) | H+ [periplasm] + D Arabinose [periplasm] => H+ [cytosol] + D Arabinose [cytosol] | several | - | ST2782292550 | -
Iron (II) transport via ABC system (GTP) (periplasm) | GTP [cytosol] + H2O [cytosol] + Fe2+ [periplasm] => Fe2+ [cytosol] + GDP [cytosol] + H+ [cytosol] + Phosphate [cytosol] | several | - | ST2782289558 | -
Iron(II) transport out via antiport (periplasm) | Fe2+ [cytosol] + H+ [periplasm] + Potassium [periplasm] => H+ [cytosol] + Potassium [cytosol] + Fe2+ [periplasm] | several | - | G_ST2782287149 or ST2782288133 or (G_ST2782287149 and ST2782289061) or (G_ST2782288133 and ST2782289061) | -
Glutathione export via ABC system (cytoplasm to periplasm) | ATP [cytosol] + Reduced glutathione [cytosol] + H2O [cytosol] => ADP [cytosol] + H+ [cytosol] + Phosphate [cytosol] + Reduced glutathione [periplasm] | several | - | ST2782288998 | -
Reduced glutathione via ABC system (periplasm) | ATP [cytosol] + H2O [cytosol] + Reduced glutathione [periplasm] => ADP [cytosol] + Reduced glutathione [cytosol] + H+ [cytosol] + Phosphate [cytosol] | several | - | (G_ST2782292511 and ST2782293544 and ST2782295031) or (G_ST2782293544 and ST2782293545 and ST2782295031) or (G_ST2782292511 and ST2782293525 and ST2782293544 and ST2782295031) or (G_ST2782292511 and ST2782293544 and ST2782293545 and ST2782295031) or (G_ST2782293525 and ST2782293543 and ST2782293544 and ST2782295031) or (G_ST2782293543 and ST2782293544 and ST2782293545 and ST2782295031) | -
L-lysine transport via ABC system (periplasm) | ATP [cytosol] + H2O [cytosol] + L-Lysine [periplasm] => ADP [cytosol] + H+ [cytosol] + L-Lysine [cytosol] + Phosphate [cytosol] | several | 3.6.3.21 | G_ST2782292268 or (G_ST2782288006 and ST2782292796) or (G_ST2782289858 and ST2782292268) or (G_ST2782292268 and ST2782292269) | -
L-lysine transport out via proton antiport (cytoplasm to periplasm) | L-Lysine [cytosol] + H+ [periplasm] => H+ [cytosol] + L-Lysine [periplasm] | several | - | ST2782291875 | -
Melibiose transport in via symport (periplasm) | H+ [periplasm] + Melibiose [periplasm] => H+ [cytosol] + Melibiose [cytosol] | several | - | - | -
Melibiose transport in via antiport (periplasm) | Melibiose [cytosol] + H+ [periplasm] => H+ [cytosol] + Melibiose [periplasm] | several | - | G_ST2782289148 or ST2782290993 | -
Spermidine transport via ABC system (periplasm) | ATP [cytosol] + H2O [cytosol] + Spermidine [periplasm] => ADP [cytosol] + H+ [cytosol] + Phosphate [cytosol] + Spermidine [cytosol] | several | 3.6.3.31 | (G_ST2782286590 and ST2782289876) or (G_ST2782293848 and ST2782293849) or (G_ST2782288281 and ST2782292704 and ST2782292705) or (G_ST2782292703 and ST2782292704 and ST2782292705) or (G_ST2782293848 and ST2782293849 and ST2782293851) or (G_ST2782287081 and ST2782293848 and ST2782293850 and ST2782293851) or (G_ST2782293848 and ST2782293849 and ST2782293850 and ST2782293851) | -
Spermidine transport out via proton antiport (periplasm) | Spermidine [cytosol] + H+ [periplasm] => H+ [cytosol] + Spermidine [periplasm] | several | - | G_ST2782288786 or (G_ST2782288786 and ST2782292216) | -
L-threonine transport via ABC system (periplasm) | ATP [cytosol] + H2O [cytosol] + L-Threonine [periplasm] => ADP [cytosol] + H+ [cytosol] + Phosphate [cytosol] + L-Threonine [cytosol] | several | - | (G_ST2782288890 and ST2782288891 and ST2782293288) or (G_ST2782288889 and ST2782288890 and ST2782288891 and ST2782293288) or (G_ST2782288890 and ST2782288891 and ST2782293288 and ST2782293290) or (G_ST2782288888 and ST2782288889 and ST2782288890 and ST2782288891 and ST2782293288) or (G_ST2782288888 and ST2782288889 and ST2782288890 and ST2782293288 and ST2782293289) | -
L-threonine efflux transport via proton antiport (periplasm) | L-Threonine [cytosol] + H+ [periplasm] => H+ [cytosol] + L-Threonine [periplasm] | several | - | ST2782294532 | -

Subsystem: Transport, Inner Membrane